# Triacylglycerol Degradation TG(18:3(9Z,12Z,15Z)/22:1(13Z)/18:3(6Z,9Z,12Z)) (SMP0013466, PW014330)

Organism: Arabidopsis thaliana
Category: Metabolite Pathway / Metabolic

## Description
In higher plants, the primary seed storage reserve is triacylglycerol rather than carbohydrates. Thus, triacylglycerol degradation is an important pathway from which plants obtain energy for growth. First, triacylglycerol lipase, an enzyme localized to the oil body (storage vacuole) membrane, catalyzes the conversion of a triglyceride into a 1,2-diglyceride. Second, the predicted enzyme diglyceride lipase (coloured orange in the image) is theorized to catalyze the conversion of a 1,2-diglyceride iinto a 2-acylglycerol. Third, a 2-acylglycerol is spontaneously converted into a 1-monoglyceride. Fourth, acylhydrolase catalyzes the conversion of a 1-monoglyceride into glycerol. Fifth, glycerol kinase catalyzes the conversion of glycerol into glycerol 3-phosphate. Sixth, glycerol-3-phosphate dehydrogenase (coloured dark green in the image), localized to the mitochondrial inner membrane, catalyzes the conversion of glycerol 3-phosphate into glycerone phosphate.

## Reactions
1. Water + TG(18:3(9Z,12Z,15Z)/22:1(13Z)/18:3(6Z,9Z,12Z)) => Gamma-Linolenic acid + Hydrogen Ion + DG(18:3(9Z,12Z,15Z)/22:1(13Z)/0:0); catalyst: triacylglycerol lipase (SDP1); EC 3.1.1.3
2. Water + DG(18:3(9Z,12Z,15Z)/22:1(13Z)/0:0) => Alpha-Linolenic acid + MG(0:0/22:1(13Z)/0:0) + Hydrogen Ion; catalyst: diglyceride lipase (?); EC 3.1.1.34/3.1.1.79
3. MG(0:0/22:1(13Z)/0:0) => MG(22:1(13Z)/0:0/0:0); spontaneous
4. Water + MG(22:1(13Z)/0:0/0:0) => Glycerol + Hydrogen Ion + Erucic acid; catalyst: acylhydrolase (DSEL); EC 3.1.1.23
5. Glycerol + Adenosine triphosphate <=> Adenosine diphosphate + Hydrogen Ion + Glycerol 3-phosphate; catalyst: glycerol kinase (NHO1); EC 2.7.1.30
6. Transport: Glycerol 3-phosphate [Cytosol] => Glycerol 3-phosphate [Mitochondrial Inner Membrane]; transporter: glycerol 3-phosphate transporter (?)
7. Glycerol 3-phosphate + an electron-transfer quinone => Glycerone phosphate + electron-transfer quinol; catalyst: glycerol-3-phosphate dehydrogenase (SDP6); EC 1.1.5.3

## Linked pathways
diacylglycerol and triacylglycerol biosynthesis via TG(18:3(9Z,12Z,15Z)/22:1(13Z)/18:3(6Z,9Z,12Z))

## Proteins
glycerol kinase (NHO1, Q9M8L4); acylhydrolase (DSEL, O49523); glycerol 3-phosphate transporter (?, Z0Z000); glycerol-3-phosphate dehydrogenase (SDP6, Q9SS48); diglyceride lipase (?, Z0Z000); triacylglycerol lipase (SDP1, Q9LZA6)

## Metabolites
Adenosine diphosphate; Adenosine triphosphate; Alpha-Linolenic acid; DG(18:3(9Z,12Z,15Z)/22:1(13Z)/0:0); Erucic acid; Gamma-Linolenic acid; Glycerol; Glycerol 3-phosphate; Glycerone phosphate; Hydrogen Ion; MG(0:0/22:1(13Z)/0:0); MG(22:1(13Z)/0:0/0:0); TG(18:3(9Z,12Z,15Z)/22:1(13Z)/18:3(6Z,9Z,12Z)); Water; an electron-transfer quinone; electron-transfer quinol

## References
PMID 22303259, PMID 21477884, PMID 14756771, PMID 12586344, PMID 11130712, PMID 27862469, PMID 11130713